Fructose and mannose metabolism - Rahnella aquatilis HX2
KEGG pathway raa00051
Organism: Rahnella aquatilis HX2 (Prokaryotes > Bacteria > Enterobacteria > Rahnella)
Derived from the reference map by orthology, which does not show that the pathway is active here.
Class: Metabolism > Carbohydrate metabolism

GDP-Man biosynthesis, Fru-6P => GDP-Man (module M01000, complete in this genome)
1. D-Fructose 6-phosphate <=> D-Mannose 6-phosphate. D-Mannose 6-phosphate <=> D-Fructose 6-phosphate (R00772, EC 5.3.1.8). Catalysed by mannose-6-phosphate isomerase: Q7S_11160.
2. D-Mannose 6-phosphate <=> D-Mannose 1-phosphate (R01818, EC 5.4.2.8). Catalysed by phosphomannomutase: Q7S_18055, Q7S_21415.
3. D-Mannose 1-phosphate => GDP-mannose. GTP + D-Mannose 1-phosphate <=> Diphosphate + GDP-mannose (R00885, EC 2.7.7.13). Catalysed by mannose-1-phosphate guanylyltransferase: Q7S_18060.

Further reactions
  GDP-mannose => GDP-4-dehydro-6-deoxy-D-mannose. GDP-mannose <=> GDP-4-dehydro-6-deoxy-D-mannose + H2O (R00888, EC 4.2.1.47). Catalysed by GDPmannose 4,6-dehydratase: Q7S_18045.
  D-Fructose => D-Fructose 6-phosphate. ATP + D-Fructose <=> ADP + D-Fructose 6-phosphate (R00760, EC 2.7.1.4). Catalysed by fructokinase: Q7S_24626, Q7S_17120, Q7S_25966.
  D-Fructose 6-phosphate => D-Fructose 1,6-bisphosphate. ATP + D-Fructose 6-phosphate <=> ADP + D-Fructose 1,6-bisphosphate (R00756, EC 2.7.1.11). Catalysed by 6-phosphofructokinase 1: Q7S_21970; 6-phosphofructokinase 2: Q7S_03610.
  D-Fructose 1,6-bisphosphate => D-Fructose 6-phosphate. D-Fructose 1,6-bisphosphate + H2O <=> D-Fructose 6-phosphate + Orthophosphate (R00762, EC 3.1.3.11). Catalysed by fructose-1,6-bisphosphatase II: glpX (Q7S_21935); fructose-1,6-bisphosphatase I: Q7S_02290.
  D-Fructose 1,6-bisphosphate <=> D-Glyceraldehyde 3-phosphate. D-Fructose 1,6-bisphosphate <=> Glycerone phosphate + D-Glyceraldehyde 3-phosphate (R01068, EC 4.1.2.13). Catalysed by fructose-bisphosphate aldolase, class II: Q7S_17730; fructose-bisphosphate aldolase, class I: Q7S_22946.
  D-Glyceraldehyde 3-phosphate <=> Glycerone phosphate (R01015, EC 5.3.1.1). Catalysed by triosephosphate isomerase (TIM): tpiA (Q7S_21960).
  D-Fructose 1-phosphate <=> Glycerone phosphate + D-Glyceraldehyde (R02568, EC 4.1.2.13). Catalysed by fructose-bisphosphate aldolase, class II: Q7S_17730; fructose-bisphosphate aldolase, class I: Q7S_22946.
  D-Fructose 1-phosphate => D-Fructose 1,6-bisphosphate. ATP + D-Fructose 1-phosphate <=> ADP + D-Fructose 1,6-bisphosphate (R13203, EC 2.7.1.56). Catalysed by 1-phosphofructokinase: fruK (Q7S_06435).
  D-Mannose => D-Mannose 6-phosphate. Protein N(pi)-phospho-L-histidine + D-Mannose <=> Protein histidine + D-Mannose 6-phosphate (R02630, EC 2.7.1.191). Catalysed by mannose PTS system EIIAB component: Q7S_14610; mannose PTS system EIIC component: Q7S_14615; mannose PTS system EIID component: Q7S_14620.
  2-(alpha-D-Mannosyl)-3-phosphoglycerate => 2-O-(alpha-D-Mannosyl)-D-glycerate. 2-(alpha-D-Mannosyl)-3-phosphoglycerate + H2O <=> 2-O-(alpha-D-Mannosyl)-D-glycerate + Orthophosphate (R05790, EC 3.1.3.70). Catalysed by mannosyl-3-phosphoglycerate phosphatase: Q7S_11380.
  L-Rhamnose <=> L-Rhamnulose (R02437, EC 5.3.1.14). Catalysed by L-rhamnose isomerase: Q7S_19565.
  L-Rhamnulose => L-Rhamnulose 1-phosphate. ATP + L-Rhamnulose <=> ADP + L-Rhamnulose 1-phosphate (R03014, EC 2.7.1.5). Catalysed by rhamnulokinase: rhaB (Q7S_19560).
  L-Rhamnulose 1-phosphate => (S)-Lactaldehyde + Glycerone phosphate. L-Rhamnulose 1-phosphate <=> Glycerone phosphate + (S)-Lactaldehyde (R02263, EC 4.1.2.19). Catalysed by rhamnulose-1-phosphate aldolase: Q7S_19570.
  L-Rhamnonate => 2-Dehydro-3-deoxy-L-rhamnonate. L-Rhamnonate <=> 2-Dehydro-3-deoxy-L-rhamnonate + H2O (R03774, EC 4.2.1.90). Catalysed by L-rhamnonate dehydratase: Q7S_01975.
  2,4-Diketo-3-deoxy-L-fuconate => (S)-Lactate. 2,4-Diketo-3-deoxy-L-fuconate + H2O <=> (S)-Lactate + Pyruvate (R10691, EC 3.7.1.26). Catalysed by 2,4-didehydro-3-deoxy-L-rhamnonate hydrolase: Q7S_23586.
  alpha-D-Glucose <=> D-Fructose (R00878, EC 5.3.1.5). Catalysed by xylose isomerase: Q7S_04675, Q7S_12840.
  D-Sorbitol => Sorbitol 6-phosphate. Protein N(pi)-phospho-L-histidine + D-Sorbitol <=> Protein histidine + Sorbitol 6-phosphate (R05820, EC 2.7.1.198). Catalysed by glucitol/sorbitol PTS system EIIA component: Q7S_18750; glucitol/sorbitol PTS system EIIB component: Q7S_18755; glucitol/sorbitol PTS system EIIC component: Q7S_18760.
  Sorbitol 6-phosphate <=> D-Fructose 6-phosphate. Sorbitol 6-phosphate + NAD+ <=> D-Fructose 6-phosphate + NADH + H+ (R07133, EC 1.1.1.140). Catalysed by sorbitol-6-phosphate 2-dehydrogenase: Q7S_18745.
  D-Allose => D-Allose 6-phosphate. ATP + D-Allose <=> ADP + D-Allose 6-phosphate (R03576, EC 2.7.1.55). Catalysed by allose kinase: Q7S_17565.
  D-Allulose 6-phosphate <=> D-Fructose 6-phosphate (R09031, EC 5.1.3.-). Catalysed by D-allulose-6-phosphate 3-epimerase: Q7S_17570.
  L-Fucono-1,5-lactone => L-Fuconate. L-Fucono-1,5-lactone + H2O <=> L-Fuconate (R10689, EC 3.1.1.120). Catalysed by L-fucono-1,5-lactonase: Q7S_23596.
  L-Fuconate => 2-Dehydro-3-deoxy-L-fuconate. L-Fuconate <=> 2-Dehydro-3-deoxy-L-fuconate + H2O (R03688, EC 4.2.1.68). Catalysed by L-fuconate dehydratase: Q7S_23591.
  2-Dehydro-3-deoxy-L-fuconate => 2,4-Diketo-3-deoxy-L-fuconate. 2-Dehydro-3-deoxy-L-fuconate + NAD+ <=> 2,4-Diketo-3-deoxy-L-fuconate + NADH + H+ (R10690, EC 1.1.1.434). Catalysed by 2-dehydro-3-deoxy-L-fuconate 4-dehydrogenase: Q7S_23581.
  beta-L-Fucopyranose => L-Fucono-1,5-lactone. beta-L-Fucopyranose + NADP+ <=> L-Fucono-1,5-lactone + NADPH + H+ (R13105, EC 1.1.1.435). Catalysed by L-fucose dehydrogenase: Q7S_23601.
  D-Mannitol 1-phosphate <=> D-Fructose 6-phosphate. D-Mannitol 1-phosphate + NAD+ <=> D-Fructose 6-phosphate + NADH + H+ (R00758, EC 1.1.1.17). Catalysed by mannitol-1-phosphate 5-dehydrogenase: Q7S_00165.
  D-Mannitol 1-phosphate <=> Mannitol. D-Mannitol 1-phosphate + H2O <=> Mannitol + Orthophosphate (R02167, EC 3.1.3.22). Catalysed by mannitol-1-/sugar-/sorbitol-6-phosphatase: Q7S_06030; mannitol-1-/sugar-/sorbitol-6-/2-deoxyglucose-6-phosphatase: Q7S_14325.
  Mannitol => D-Mannitol 1-phosphate. Protein N(pi)-phospho-L-histidine + Mannitol <=> Protein histidine + D-Mannitol 1-phosphate (R02704, EC 2.7.1.197). Catalysed by mannitol PTS system EIICBA or EIICB component: Q7S_00160.

Modules complete in this genome
  GDP-Man biosynthesis, Fru-6P => GDP-Man (M01000)
